Pathway: Inositol phosphate metabolism - Idiomarina loihiensis L2TR
KEGG pathway ilo00562
Organism: Idiomarina loihiensis L2TR (Prokaryotes > Bacteria > other Gammaproteobacteria > Idiomarina)
Genes are placed on KEGG's reference pathway by orthology. The organism may not use every step.
Class: Metabolism > Carbohydrate metabolism

## Reactions
1D-myo-Inositol 3-phosphate => myo-Inositol. 1D-myo-Inositol 3-phosphate + H2O <=> myo-Inositol + Orthophosphate (R01187, EC 3.1.3.25). Catalysed by myo-inositol-1(or 4)-monophosphatase: suhB (IL2043).
1-Phosphatidyl-D-myo-inositol => Inositol 1-phosphate. 1-Phosphatidyl-D-myo-inositol + H2O <=> Inositol 1-phosphate + 1,2-Diacyl-sn-glycerol (R03332, EC 3.1.4.3). Catalysed by phospholipase C: plcC (IL2595).
Inositol 1-phosphate => myo-Inositol. Inositol 1-phosphate + H2O <=> myo-Inositol + Orthophosphate (R01185, EC 3.1.3.25). Catalysed by myo-inositol-1(or 4)-monophosphatase: suhB.
3-Oxopropanoate => Acetyl-CoA. 3-Oxopropanoate + CoA + NAD+ <=> Acetyl-CoA + CO2 + NADH + H+ (R00705, EC 1.2.1.18, 1.2.1.27). Catalysed by malonate-semialdehyde dehydrogenase (acetylating) / methylmalonate-semialdehyde dehydrogenase: mmsA (IL0870).
3-Oxopropanoate => Acetyl-CoA. 3-Oxopropanoate + CoA + NADP+ <=> Acetyl-CoA + CO2 + NADPH + H+ (R00706, EC 1.2.1.18). Catalysed by malonate-semialdehyde dehydrogenase (acetylating) / methylmalonate-semialdehyde dehydrogenase: mmsA.
Glycerone phosphate => D-Glyceraldehyde 3-phosphate. D-Glyceraldehyde 3-phosphate <=> Glycerone phosphate (R01015, EC 5.3.1.1). Catalysed by triosephosphate isomerase (TIM): tpiA (IL0972).
myo-Inositol 4-phosphate => myo-Inositol. myo-Inositol 4-phosphate + H2O <=> myo-Inositol + Orthophosphate (R01186, EC 3.1.3.25). Catalysed by myo-inositol-1(or 4)-monophosphatase: suhB.
Phytic acid => D-myo-Inositol 1,2,4,5,6-pentakisphosphate. Phytic acid + H2O <=> D-myo-Inositol 1,2,4,5,6-pentakisphosphate + Orthophosphate (R03371, EC 3.1.3.8). Catalysed by 3-phytase: IL0102.
